AGORA2 Aeromonas veronii AER39: CoA synthesis
Organism: Aeromonas veronii AER39
12 reactions and 9 genes.

- apoprotein + CoA => acyl carrier protein + H+ + adenosine 3,5-bismonophosphate(4-) in the cytosol. acyl-carrier protein synthase (EC 2.7.8.7), no gene assigned. MetaNetX MNXR81542.
- ATP + pantetheine <=> ADP + H+ + Pantetheine 4-phosphate in the cytosol. ATP:Pantothenate 4-Phosphotransferase (EC 2.7.1.33), encoded by 1073382.3.3439_7.peg. MetaNetX MNXR5843.
- ATP + H+ + Pantetheine 4-phosphate => Dephospho-CoA + Diphosphate in the cytosol. Phosphopantetheine Adenylyltransferase (Ec 2.7.7.3), encoded by 1073382.3.3274_15.peg. MetaNetX MNXR4514.
- ATP + Dephospho-CoA => ADP + CoA + H+ in the cytosol. Dephospho Coenzyme A Kinase (EC 2.7.1.24), encoded by 1073382.3.1563_12.peg. Rhea 18248; KEGG R00130; MetaNetX MNXR97762.
- 2-Dehydropantoate <=> 3-methyl-2-oxobutanoate + formaldehyde in the cytosol. 2 dehydropantoate formaldehyde lyase 3 methyl 2 oxobutanoate forming, encoded by HMPREF1167_RS19025. MetaNetX MNXR7147.
- 3-methyl-2-oxobutanoate + H2O + 5,10-Methylenetetrahydrofolate => 2-Dehydropantoate + 5,6,7,8-Tetrahydrofolate in the cytosol. 3-methyl-2-oxobutanoate hydroxymethyltransferase (EC 2.1.2.11), encoded by 1073382.3.1275.peg. MetaNetX MNXR3626.
- 2-Dehydropantoate + H+ + NADPH => NADP+ + (R)-Pantoate in the cytosol. 2-dehydropantoate 2-reductase (EC 1.1.1.169), encoded by 1073382.3.2824.peg.
- beta-alanine + ATP + (R)-Pantoate => AMP + H+ + (R)-Pantothenate + Diphosphate in the cytosol. pantothenate synthase (EC 6.3.2.1), encoded by 1073382.3.1274.peg. MetaNetX MNXR4088.
- ATP + (R)-Pantothenate => D-4-Phosphopantothenate + ADP + H+ in the cytosol. Pantothenate Kinase (EC 2.7.1.33), encoded by 1073382.3.3439_7.peg. Rhea 16376; KEGG R03018; MetaNetX MNXR103050.
- D-4-Phosphopantothenate + ATP + L-cysteine => N-((R)-4-Phosphopantothenoyl)-L-cysteine + AMP + H+ + Diphosphate in the cytosol. Phosphopantothenate-Cysteine Ligase (EC 6.3.2.-, 6.3.2.5), encoded by HMPREF1167_RS16380. Rhea 25159; KEGG R04230; MetaNetX MNXR103120.
- N-((R)-4-Phosphopantothenoyl)-L-cysteine + H+ => CO2 + Pantetheine 4-phosphate in the cytosol. Phosphopantothenoylcysteine Decarboxylase (EC 4.1.1.36), encoded by 1073382.3.3267.peg. Rhea 16796; KEGG R03269; MetaNetX MNXR103098.
- D-4-Phosphopantothenate + CTP + L-cysteine => N-((R)-4-Phosphopantothenoyl)-L-cysteine + CMP + H+ + Diphosphate in the cytosol. (R)-4-Phosphopantothenate:L-Cysteine Ligase Ec:6.3.2.5, encoded by 1073382.3.3267.peg. MetaNetX MNXR4400.